Triacylglycerol Degradation TG(22:0/18:2(9Z,12Z)/22:1(13Z)) (SMP0013966, PW014830)

Organism: Arabidopsis thaliana
Category: Metabolic

Summary:
In higher plants, the primary seed storage reserve is triacylglycerol rather than carbohydrates. Thus, triacylglycerol degradation is an important pathway from which plants obtain energy for growth. First, triacylglycerol lipase, an enzyme localized to the oil body (storage vacuole) membrane, catalyzes the conversion of a triglyceride into a 1,2-diglyceride. Second, the predicted enzyme diglyceride lipase (coloured orange in the image) is theorized to catalyze the conversion of a 1,2-diglyceride iinto a 2-acylglycerol. Third, a 2-acylglycerol is spontaneously converted into a 1-monoglyceride. Fourth, acylhydrolase catalyzes the conversion of a 1-monoglyceride into glycerol. Fifth, glycerol kinase catalyzes the conversion of glycerol into glycerol 3-phosphate. Sixth, glycerol-3-phosphate dehydrogenase (coloured dark green in the image), localized to the mitochondrial inner membrane, catalyzes the conversion of glycerol 3-phosphate into glycerone phosphate.

Reactions:
1. Water + TG(22:0/18:2(9Z,12Z)/22:1(13Z)) => Hydrogen Ion + Erucic acid + DG(22:0/18:2(9Z,12Z)/0:0); catalysed by triacylglycerol lipase (SDP1); EC 3.1.1.3
2. Water + DG(22:0/18:2(9Z,12Z)/0:0) => Hydrogen Ion + MG(0:0/18:2(9Z,12Z)/0:0) + Behenic acid; catalysed by diglyceride lipase (?); EC 3.1.1.34/3.1.1.79
3. MG(0:0/18:2(9Z,12Z)/0:0) => MG(18:2(9Z,12Z)/0:0/0:0); spontaneous
4. Water + MG(18:2(9Z,12Z)/0:0/0:0) => Glycerol + Linoleic acid + Hydrogen Ion; catalysed by acylhydrolase (DSEL); EC 3.1.1.23
5. Glycerol + Adenosine triphosphate <=> Adenosine diphosphate + Hydrogen Ion + Glycerol 3-phosphate; catalysed by glycerol kinase (NHO1); EC 2.7.1.30
6. Transport: Glycerol 3-phosphate [Cytosol] => Glycerol 3-phosphate [Mitochondrial Inner Membrane]; transporter: glycerol 3-phosphate transporter (?)
7. Glycerol 3-phosphate + an electron-transfer quinone => Glycerone phosphate + electron-transfer quinol; catalysed by glycerol-3-phosphate dehydrogenase (SDP6); EC 1.1.5.3

Linked pathways:
diacylglycerol and triacylglycerol biosynthesis via TG(22:0/18:2(9Z,12Z)/22:1(13Z))

Proteins:
glycerol kinase (NHO1, Q9M8L4); acylhydrolase (DSEL, O49523); glycerol 3-phosphate transporter (?, Z0Z000); glycerol-3-phosphate dehydrogenase (SDP6, Q9SS48); diglyceride lipase (?, Z0Z000); triacylglycerol lipase (SDP1, Q9LZA6)

Metabolites:
Adenosine diphosphate; Adenosine triphosphate; Behenic acid; DG(22:0/18:2(9Z,12Z)/0:0); Erucic acid; Glycerol; Glycerol 3-phosphate; Glycerone phosphate; Hydrogen Ion; Linoleic acid; MG(0:0/18:2(9Z,12Z)/0:0); MG(18:2(9Z,12Z)/0:0/0:0); TG(22:0/18:2(9Z,12Z)/22:1(13Z)); Water; an electron-transfer quinone; electron-transfer quinol

References:
PMID 22303259, PMID 21477884, PMID 14756771, PMID 12586344